One subsystem of AGORA2 Escherichia coli EC1850, a genome-scale metabolic model of Escherichia coli EC1850, version 2.01: 1139 reactions (part 1 of 6).

reaction | equation | compartment | EC | gene rule | PMID
1,5-Diaminopentane diffusion extracellular to periplasm | 1,5-Diaminopentane [extracellular space] ⇌ 1,5-Diaminopentane [periplasm] | several | - | - | -
Lysine/Cadaverine antiporter, periplasmatic | 1,5-Diaminopentane [cytosol] + proton [periplasm] + L-lysine [periplasm] ⇌ 1,5-Diaminopentane [periplasm] + proton [cytosol] + L-lysine [cytosol] | several | - | - | -
L-lysine reversible transport via proton symport, periplasmatic | proton [periplasm] + L-lysine [periplasm] ⇌ proton [cytosol] + L-lysine [cytosol] | several | - | - | -
L-lysine transport out via proton antiport (cytoplasm to extracellular), periplasmatic | proton [periplasm] + L-lysine [cytosol] → proton [cytosol] + L-lysine [periplasm] | several | - | - | -
L-lysine diffusion extracellular to periplasm | L-lysine [extracellular space] ⇌ L-lysine [periplasm] | several | - | - | -
1,5-Diaminopentane (cadaverine) export, periplasmatic | 1,5-Diaminopentane [cytosol] → 1,5-Diaminopentane [periplasm] | several | - | - | -
1-hydroxy S-ibuprofen-glucuronide diffusion extracellular to periplasm | 1-hydroxy S-ibuprofen-glucuronide [extracellular space] ⇌ 1-hydroxy S-ibuprofen-glucuronide [periplasm] | several | - | - | -
Glucuronate transport in via proton symport (in),1-hydroxy S-ibuprofen-glucuronide, periplasmatic | 1-hydroxy S-ibuprofen-glucuronide [periplasm] + proton [periplasm] → 1-hydroxy S-ibuprofen-glucuronide [cytosol] + proton [cytosol] | several | - | - | -
beta-glucuronidase reaction product export,1-hydroxy S-ibuprofen, periplasmatic | 1-hydroxy S-ibuprofen [cytosol] → 1-hydroxy S-ibuprofen [periplasm] | several | - | - | -
1-hydroxy S-ibuprofen diffusion extracellular to periplasm | 1-hydroxy S-ibuprofen [extracellular space] ⇌ 1-hydroxy S-ibuprofen [periplasm] | several | - | - | -
1-OH-midazolam-glucuronide diffusion extracellular to periplasm | 1-OH-midazolam-glucuronide [extracellular space] ⇌ 1-OH-midazolam-glucuronide [periplasm] | several | - | - | -
Glucuronate transport in via proton symport 1-OH-midazolam-glucuronide, periplasmatic | 1-OH-midazolam-glucuronide [periplasm] + proton [periplasm] → 1-OH-midazolam-glucuronide [cytosol] + proton [cytosol] | several | - | - | -
beta-glucuronidase reaction product export 1-OH-midazolam, periplasmatic | 1-OH-midazolam [cytosol] → 1-OH-midazolam [periplasm] | several | - | - | -
1-OH-midazolam diffusion extracellular to periplasm | 1-OH-midazolam [extracellular space] ⇌ 1-OH-midazolam [periplasm] | several | - | - | -
2-Dehydro-3-deoxy-D-gluconate diffusion extracellular to periplasm | 2-Dehydro-3-deoxy-D-gluconate [extracellular space] ⇌ 2-Dehydro-3-deoxy-D-gluconate [periplasm] | several | - | - | -
2-dehydro-3-deoxy-D-gluconate transport via proton symport, reversible, periplasmatic | 2-Dehydro-3-deoxy-D-gluconate [periplasm] + proton [periplasm] ⇌ 2-Dehydro-3-deoxy-D-gluconate [cytosol] + proton [cytosol] | several | - | - | -
2-Demethylmenaquinone 8 diffusion extracellular to periplasm | 2-Demethylmenaquinone 8 [extracellular space] ⇌ 2-Demethylmenaquinone 8 [periplasm] | several | - | - | -
2-Demethylmenaquinone 8 uptake via ABC transporter, periplasmatic | 2-Demethylmenaquinone 8 [periplasm] + ATP [cytosol] + Water [cytosol] → 2-Demethylmenaquinone 8 [cytosol] + ADP [cytosol] + proton [cytosol] + hydrogenphosphate [cytosol] | several | - | - | -
2-hydroxy-atorvastatin-acyl-glucuronide diffusion extracellular to periplasm | 2-hydroxy-atorvastatin-acyl-glucuronide [extracellular space] ⇌ 2-hydroxy-atorvastatin-acyl-glucuronide [periplasm] | several | - | - | -
Glucuronate transport in via proton symport 2-hydroxy-atorvastatin-acyl-glucuronide, periplasmatic | 2-hydroxy-atorvastatin-acyl-glucuronide [periplasm] + proton [periplasm] → 2-hydroxy-atorvastatin-acyl-glucuronide [cytosol] + proton [cytosol] | several | - | - | -
beta-glucuronidase reaction product export 2-hydroxy-atorvastatin-acid / ortho-hydroxy-atorvastatin acid, periplasmatic | 2-hydroxy-atorvastatin-acid / ortho-hydroxy-atorvastatin acid [cytosol] → 2-hydroxy-atorvastatin-acid / ortho-hydroxy-atorvastatin acid [periplasm] | several | - | - | -
2-hydroxy-atorvastatin-acid / ortho-hydroxy-atorvastatin acid diffusion extracellular to periplasm | 2-hydroxy-atorvastatin-acid / ortho-hydroxy-atorvastatin acid [extracellular space] ⇌ 2-hydroxy-atorvastatin-acid / ortho-hydroxy-atorvastatin acid [periplasm] | several | - | - | -
2-hydroxy-atorvastatin-lactone-glucuronide diffusion extracellular to periplasm | 2-hydroxy-atorvastatin-lactone-glucuronide [extracellular space] ⇌ 2-hydroxy-atorvastatin-lactone-glucuronide [periplasm] | several | - | - | -
Glucuronate transport in via proton symport 2-hydroxy-atorvastatin-lactone-glucuronide, periplasmatic | 2-hydroxy-atorvastatin-lactone-glucuronide [periplasm] + proton [periplasm] → 2-hydroxy-atorvastatin-lactone-glucuronide [cytosol] + proton [cytosol] | several | - | - | -
beta-glucuronidase reaction product export 2-hydroxy-atorvastatin-lactone / ortho-hydroxy-atorvastatin lactone, periplasmatic | 2-hydroxy-atorvastatin-lactone / ortho-hydroxy-atorvastatin lactone [cytosol] → 2-hydroxy-atorvastatin-lactone / ortho-hydroxy-atorvastatin lactone [periplasm] | several | - | - | -
2-hydroxy-atorvastatin-lactone / ortho-hydroxy-atorvastatin lactone diffusion extracellular to periplasm | 2-hydroxy-atorvastatin-lactone / ortho-hydroxy-atorvastatin lactone [extracellular space] ⇌ 2-hydroxy-atorvastatin-lactone / ortho-hydroxy-atorvastatin lactone [periplasm] | several | - | - | -
2-hydroxy S-ibuprofen-glucuronide diffusion extracellular to periplasm | 2-hydroxy S-ibuprofen-glucuronide [extracellular space] ⇌ 2-hydroxy S-ibuprofen-glucuronide [periplasm] | several | - | - | -
Glucuronate transport in via proton symport (in),2-hydroxy S-ibuprofen-glucuronide, periplasmatic | 2-hydroxy S-ibuprofen-glucuronide [periplasm] + proton [periplasm] → 2-hydroxy S-ibuprofen-glucuronide [cytosol] + proton [cytosol] | several | - | - | -
beta-glucuronidase reaction product export,2-hydroxy-S-ibuprofen, periplasmatic | 2-hydroxy-S-ibuprofen [cytosol] → 2-hydroxy-S-ibuprofen [periplasm] | several | - | - | -
2-hydroxy-S-ibuprofen diffusion extracellular to periplasm | 2-hydroxy-S-ibuprofen [extracellular space] ⇌ 2-hydroxy-S-ibuprofen [periplasm] | several | - | - | -
2-Oxobutanoate diffusion extracellular to periplasm | 2-Oxobutanoate [extracellular space] ⇌ 2-Oxobutanoate [periplasm] | several | - | - | -
2-Oxobutanoate transport via proton symport, reversible, periplasmatic | 2-Oxobutanoate [periplasm] + proton [periplasm] ⇌ 2-Oxobutanoate [cytosol] + proton [cytosol] | several | - | - | -
2-Hydroxy Carbamazepine Glucuronide diffusion extracellular to periplasm | 2-Hydroxy Carbamazepine Glucuronide [extracellular space] ⇌ 2-Hydroxy Carbamazepine Glucuronide [periplasm] | several | - | - | -
Glucuronate transport in via proton symport 2-Hydroxy Carbamazepine Glucuronide, periplasmatic | 2-Hydroxy Carbamazepine Glucuronide [periplasm] + proton [periplasm] → 2-Hydroxy Carbamazepine Glucuronide [cytosol] + proton [cytosol] | several | - | - | -
beta-glucuronidase reaction product export 2-Hydroxycarbamazepine, periplasmatic | 2-Hydroxycarbamazepine [cytosol] → 2-Hydroxycarbamazepine [periplasm] | several | - | - | -
2-Hydroxycarbamazepine diffusion extracellular to periplasm | 2-Hydroxycarbamazepine [extracellular space] ⇌ 2-Hydroxycarbamazepine [periplasm] | several | - | - | -
2-Hydroxymetronidazole Glucuronide diffusion extracellular to periplasm | 2-Hydroxymetronidazole Glucuronide [extracellular space] ⇌ 2-Hydroxymetronidazole Glucuronide [periplasm] | several | - | - | -
Glucuronate transport in via proton symport 2-Hydroxymetronidazole Glucuronide, periplasmatic | 2-Hydroxymetronidazole Glucuronide [periplasm] + proton [periplasm] → 2-Hydroxymetronidazole Glucuronide [cytosol] + proton [cytosol] | several | - | - | -
beta-glucuronidase reaction product export 2-Hydroxymetronidazole, periplasmatic | 2-Hydroxymetronidazole [cytosol] → 2-Hydroxymetronidazole [periplasm] | several | - | - | -
2-Hydroxymetronidazole diffusion extracellular to periplasm | 2-Hydroxymetronidazole [extracellular space] ⇌ 2-Hydroxymetronidazole [periplasm] | several | - | - | -
L-dopa diffusion extracellular to periplasm | L-dopa [extracellular space] ⇌ L-dopa [periplasm] | several | - | - | -
L-Dopa/Dopamine antiport, periplasmatic | L-dopa [periplasm] + Dopamine [cytosol] ⇌ L-dopa [cytosol] + Dopamine [periplasm] | several | - | - | -
Dopamine diffusion extracellular to periplasm | Dopamine [extracellular space] ⇌ Dopamine [periplasm] | several | - | - | -
3-hydroxy S-ibuprofen-glucuronide diffusion extracellular to periplasm | 3-hydroxy S-ibuprofen-glucuronide [extracellular space] ⇌ 3-hydroxy S-ibuprofen-glucuronide [periplasm] | several | - | - | -
Glucuronate transport in via proton symport (in),3-hydroxy S-ibuprofen-glucuronide, periplasmatic | 3-hydroxy S-ibuprofen-glucuronide [periplasm] + proton [periplasm] → 3-hydroxy S-ibuprofen-glucuronide [cytosol] + proton [cytosol] | several | - | - | -
beta-glucuronidase reaction product export,3-hydroxy S-ibuprofen, periplasmatic | 3-hydroxy S-ibuprofen [cytosol] → 3-hydroxy S-ibuprofen [periplasm] | several | - | - | -
3-hydroxy S-ibuprofen diffusion extracellular to periplasm | 3-hydroxy S-ibuprofen [extracellular space] ⇌ 3-hydroxy S-ibuprofen [periplasm] | several | - | - | -
beta-glucuronidase reaction product export 3-methoxy-acetaminophen, periplasmatic | 3-methoxy-acetaminophen [cytosol] → 3-methoxy-acetaminophen [periplasm] | several | - | - | -
3-methoxy-acetaminophen diffusion extracellular to periplasm | 3-methoxy-acetaminophen [extracellular space] ⇌ 3-methoxy-acetaminophen [periplasm] | several | - | - | -
3-Hydroxy Carbamazepine Glucuronide diffusion extracellular to periplasm | 3-Hydroxy Carbamazepine Glucuronide [extracellular space] ⇌ 3-Hydroxy Carbamazepine Glucuronide [periplasm] | several | - | - | -
Glucuronate transport in via proton symport 3-Hydroxy Carbamazepine Glucuronide, periplasmatic | 3-Hydroxy Carbamazepine Glucuronide [periplasm] + proton [periplasm] → 3-Hydroxy Carbamazepine Glucuronide [cytosol] + proton [cytosol] | several | - | - | -
beta-glucuronidase reaction product export 3-Hydroxycarbamazepine, periplasmatic | 3-Hydroxycarbamazepine [cytosol] → 3-Hydroxycarbamazepine [periplasm] | several | - | - | -
3-Hydroxycarbamazepine diffusion extracellular to periplasm | 3-Hydroxycarbamazepine [extracellular space] ⇌ 3-Hydroxycarbamazepine [periplasm] | several | - | - | -
3-Hydroxydesloratadine Glucuronide diffusion extracellular to periplasm | 3-Hydroxydesloratadine Glucuronide [extracellular space] ⇌ 3-Hydroxydesloratadine Glucuronide [periplasm] | several | - | - | -
Glucuronate transport in via proton symport 3-Hydroxydesloratadine Glucuronide, periplasmatic | 3-Hydroxydesloratadine Glucuronide [periplasm] + proton [periplasm] → 3-Hydroxydesloratadine Glucuronide [cytosol] + proton [cytosol] | several | - | - | -
beta-glucuronidase reaction product export 3-Hydroxydesloratadine, periplasmatic | 3-Hydroxydesloratadine [cytosol] → 3-Hydroxydesloratadine [periplasm] | several | - | - | -
3-Hydroxydesloratadine diffusion extracellular to periplasm | 3-Hydroxydesloratadine [extracellular space] ⇌ 3-Hydroxydesloratadine [periplasm] | several | - | - | -
3-Hydroxy N-Desethylamiodarone Glucuronide (3-Hydroxy_MDEA_Glc) (M15) diffusion extracellular to periplasm | 3-Hydroxy N-Desethylamiodarone Glucuronide (3-Hydroxy_MDEA_Glc) (M15) [extracellular space] ⇌ 3-Hydroxy N-Desethylamiodarone Glucuronide (3-Hydroxy_MDEA_Glc) (M15) [periplasm] | several | - | - | -
Glucuronate transport in via proton symport 3-Hydroxy N-Desethylamiodarone Glucuronide (3-Hydroxy_MDEA_Glc) (M15), periplasmatic | 3-Hydroxy N-Desethylamiodarone Glucuronide (3-Hydroxy_MDEA_Glc) (M15) [periplasm] + proton [periplasm] → 3-Hydroxy N-Desethylamiodarone Glucuronide (3-Hydroxy_MDEA_Glc) (M15) [cytosol] + proton [cytosol] | several | - | - | -
beta-glucuronidase reaction product export 3-Hydroxy N-Desethylamiodarone (3-Hydroxy_MDEA) (M8), periplasmatic | 3-Hydroxy N-Desethylamiodarone (3-Hydroxy_MDEA) (M8) [cytosol] → 3-Hydroxy N-Desethylamiodarone (3-Hydroxy_MDEA) (M8) [periplasm] | several | - | - | -
3-Hydroxy N-Desethylamiodarone (3-Hydroxy_MDEA) (M8) diffusion extracellular to periplasm | 3-Hydroxy N-Desethylamiodarone (3-Hydroxy_MDEA) (M8) [extracellular space] ⇌ 3-Hydroxy N-Desethylamiodarone (3-Hydroxy_MDEA) (M8) [periplasm] | several | - | - | -
3-Hydroxymorphinan O-Glucuronide diffusion extracellular to periplasm | 3-Hydroxymorphinan O-Glucuronide [extracellular space] ⇌ 3-Hydroxymorphinan O-Glucuronide [periplasm] | several | - | - | -
Glucuronate transport in via proton symport 3-Hydroxymorphinan O-Glucuronide, periplasmatic | 3-Hydroxymorphinan O-Glucuronide [periplasm] + proton [periplasm] → 3-Hydroxymorphinan O-Glucuronide [cytosol] + proton [cytosol] | several | - | - | -
beta-glucuronidase reaction product export 3-Hydroxymorphinan, periplasmatic | 3-Hydroxymorphinan [cytosol] → 3-Hydroxymorphinan [periplasm] | several | - | - | -
3-Hydroxymorphinan diffusion extracellular to periplasm | 3-Hydroxymorphinan [extracellular space] ⇌ 3-Hydroxymorphinan [periplasm] | several | - | - | -
4-Aminobutanoate diffusion extracellular to periplasm | 4-Aminobutanoate [extracellular space] ⇌ 4-Aminobutanoate [periplasm] | several | - | - | -
4-aminobutyrate reversible transport in via proton symport, irreversible, periplasmatic | 4-Aminobutanoate [periplasm] + proton [periplasm] → 4-Aminobutanoate [cytosol] + proton [cytosol] | several | - | - | -
4-aminobutyrate/glutamate antiport, periplasmatic | 4-Aminobutanoate [cytosol] + L-glutamate [periplasm] ⇌ 4-Aminobutanoate [periplasm] + L-glutamate [cytosol] | several | - | - | -
4-Aminobenzoate diffusion extracellular to periplasm | 4-Aminobenzoate [extracellular space] ⇌ 4-Aminobenzoate [periplasm] | several | - | - | -
4-aminobenzoic acid transport via proton symport, periplasmatic | 4-Aminobenzoate [periplasm] + proton [periplasm] → 4-Aminobenzoate [cytosol] + proton [cytosol] | several | - | - | -
4-Dehydroxytempol 1-O-Glucuronide diffusion extracellular to periplasm | 4-Dehydroxytempol 1-O-Glucuronide [extracellular space] ⇌ 4-Dehydroxytempol 1-O-Glucuronide [periplasm] | several | - | - | -
Glucuronate transport in via proton symport 4-Dehydroxytempol 1-O-Glucuronide, periplasmatic | 4-Dehydroxytempol 1-O-Glucuronide [periplasm] + proton [periplasm] → 4-Dehydroxytempol 1-O-Glucuronide [cytosol] + proton [cytosol] | several | - | - | -
beta-glucuronidase reaction product export 4-Dehydroxytempol, periplasmatic | 4-Dehydroxytempol [cytosol] → 4-Dehydroxytempol [periplasm] | several | - | - | -
4-Dehydroxytempol diffusion extracellular to periplasm | 4-Dehydroxytempol [extracellular space] ⇌ 4-Dehydroxytempol [periplasm] | several | - | - | -
4-OH-midazolam-glucuronide diffusion extracellular to periplasm | 4-OH-midazolam-glucuronide [extracellular space] ⇌ 4-OH-midazolam-glucuronide [periplasm] | several | - | - | -
Glucuronate transport in via proton symport 4-OH-midazolam-glucuronide, periplasmatic | 4-OH-midazolam-glucuronide [periplasm] + proton [periplasm] → 4-OH-midazolam-glucuronide [cytosol] + proton [cytosol] | several | - | - | -
beta-glucuronidase reaction product export 4-OH-midazolam, periplasmatic | 4-OH-midazolam [cytosol] → 4-OH-midazolam [periplasm] | several | - | - | -
4-OH-midazolam diffusion extracellular to periplasm | 4-OH-midazolam [extracellular space] ⇌ 4-OH-midazolam [periplasm] | several | - | - | -
4-Hydroxydiclofenac Glucuronide diffusion extracellular to periplasm | 4-Hydroxydiclofenac Glucuronide [extracellular space] ⇌ 4-Hydroxydiclofenac Glucuronide [periplasm] | several | - | - | -
Glucuronate transport in via proton symport 4-Hydroxydiclofenac Glucuronide, periplasmatic | 4-Hydroxydiclofenac Glucuronide [periplasm] + proton [periplasm] → 4-Hydroxydiclofenac Glucuronide [cytosol] + proton [cytosol] | several | - | - | -
beta-glucuronidase reaction product export 4-Hydroxydiclofenac, periplasmatic | 4-Hydroxydiclofenac [cytosol] → 4-Hydroxydiclofenac [periplasm] | several | - | - | -
4-Hydroxydiclofenac diffusion extracellular to periplasm | 4-Hydroxydiclofenac [extracellular space] ⇌ 4-Hydroxydiclofenac [periplasm] | several | - | - | -
4-Hydroxybenzyl Ketoprofen Glucuronide diffusion extracellular to periplasm | 4-Hydroxybenzyl Ketoprofen Glucuronide [extracellular space] ⇌ 4-Hydroxybenzyl Ketoprofen Glucuronide [periplasm] | several | - | - | -
Glucuronate transport in via proton symport 4-Hydroxybenzyl Ketoprofen Glucuronide, periplasmatic | 4-Hydroxybenzyl Ketoprofen Glucuronide [periplasm] + proton [periplasm] → 4-Hydroxybenzyl Ketoprofen Glucuronide [cytosol] + proton [cytosol] | several | - | - | -
beta-glucuronidase reaction product export 4-Hydroxybenzyl Ketoprofen, periplasmatic | 4-Hydroxybenzyl Ketoprofen [cytosol] → 4-Hydroxybenzyl Ketoprofen [periplasm] | several | - | - | -
4-Hydroxybenzyl Ketoprofen diffusion extracellular to periplasm | 4-Hydroxybenzyl Ketoprofen [extracellular space] ⇌ 4-Hydroxybenzyl Ketoprofen [periplasm] | several | - | - | -
4-Hydroxy Levamisole Glucuronide diffusion extracellular to periplasm | 4-Hydroxy Levamisole Glucuronide [extracellular space] ⇌ 4-Hydroxy Levamisole Glucuronide [periplasm] | several | - | - | -
Glucuronate transport in via proton symport 4-Hydroxy Levamisole Glucuronide, periplasmatic | 4-Hydroxy Levamisole Glucuronide [periplasm] + proton [periplasm] → 4-Hydroxy Levamisole Glucuronide [cytosol] + proton [cytosol] | several | - | - | -
beta-glucuronidase reaction product export 4-Hydroxy Levamisole (M1), periplasmatic | 4-Hydroxy Levamisole (M1) [cytosol] → 4-Hydroxy Levamisole (M1) [periplasm] | several | - | - | -
4-Hydroxy Levamisole (M1) diffusion extracellular to periplasm | 4-Hydroxy Levamisole (M1) [extracellular space] ⇌ 4-Hydroxy Levamisole (M1) [periplasm] | several | - | - | -
4-Hydroxymethamphetamine Glucuronide diffusion extracellular to periplasm | 4-Hydroxymethamphetamine Glucuronide [extracellular space] ⇌ 4-Hydroxymethamphetamine Glucuronide [periplasm] | several | - | - | -
Glucuronate transport in via proton symport 4-Hydroxymethamphetamine Glucuronide, periplasmatic | 4-Hydroxymethamphetamine Glucuronide [periplasm] + proton [periplasm] → 4-Hydroxymethamphetamine Glucuronide [cytosol] + proton [cytosol] | several | - | - | -
beta-glucuronidase reaction product export 4-Hydroxymethamphetamine, periplasmatic | 4-Hydroxymethamphetamine [cytosol] → 4-Hydroxymethamphetamine [periplasm] | several | - | - | -
4-Hydroxymethamphetamine diffusion extracellular to periplasm | 4-Hydroxymethamphetamine [extracellular space] ⇌ 4-Hydroxymethamphetamine [periplasm] | several | - | - | -
4-Hydroxypropranolol Glucuronide diffusion extracellular to periplasm | 4-Hydroxypropranolol Glucuronide [extracellular space] ⇌ 4-Hydroxypropranolol Glucuronide [periplasm] | several | - | - | -
Glucuronate transport in via proton symport 4-Hydroxypropranolol Glucuronide, periplasmatic | 4-Hydroxypropranolol Glucuronide [periplasm] + proton [periplasm] → 4-Hydroxypropranolol Glucuronide [cytosol] + proton [cytosol] | several | - | - | -
beta-glucuronidase reaction product export 4-Hydroxypropanolol, periplasmatic | 4-Hydroxypropanolol [cytosol] → 4-Hydroxypropanolol [periplasm] | several | - | - | -
4-Hydroxypropanolol diffusion extracellular to periplasm | 4-Hydroxypropanolol [extracellular space] ⇌ 4-Hydroxypropanolol [periplasm] | several | - | - | -
4-Hydroxy Triazolam Glucuronide diffusion extracellular to periplasm | 4-Hydroxy Triazolam Glucuronide [extracellular space] ⇌ 4-Hydroxy Triazolam Glucuronide [periplasm] | several | - | - | -
Glucuronate transport in via proton symport 4-Hydroxy Triazolam Glucuronide, periplasmatic | 4-Hydroxy Triazolam Glucuronide [periplasm] + proton [periplasm] → 4-Hydroxy Triazolam Glucuronide [cytosol] + proton [cytosol] | several | - | - | -
beta-glucuronidase reaction product export 4-Hydroxytriazolam, periplasmatic | 4-Hydroxytriazolam [cytosol] → 4-Hydroxytriazolam [periplasm] | several | - | - | -
4-Hydroxytriazolam diffusion extracellular to periplasm | 4-Hydroxytriazolam [extracellular space] ⇌ 4-Hydroxytriazolam [periplasm] | several | - | - | -
4-Hydroxyvoriconazole Glucuronide diffusion extracellular to periplasm | 4-Hydroxyvoriconazole Glucuronide [extracellular space] ⇌ 4-Hydroxyvoriconazole Glucuronide [periplasm] | several | - | - | -
Glucuronate transport in via proton symport 4-Hydroxyvoriconazole Glucuronide, periplasmatic | 4-Hydroxyvoriconazole Glucuronide [periplasm] + proton [periplasm] → 4-Hydroxyvoriconazole Glucuronide [cytosol] + proton [cytosol] | several | - | - | -
beta-glucuronidase reaction product export 4-Hydroxyvoriconazole, periplasmatic | 4-Hydroxyvoriconazole [cytosol] → 4-Hydroxyvoriconazole [periplasm] | several | - | - | -
4-Hydroxyvoriconazole diffusion extracellular to periplasm | 4-Hydroxyvoriconazole [extracellular space] ⇌ 4-Hydroxyvoriconazole [periplasm] | several | - | - | -
5-aminosalicylic acid (Mesalamine) diffusion extracellular to periplasm | 5-Aminosalicylic Acid (Mesalamine) [extracellular space] ⇌ 5-Aminosalicylic Acid (Mesalamine) [periplasm] | several | - | - | -
5-aminosalicylic acid permease, periplasmatic | 5-Aminosalicylic Acid (Mesalamine) [periplasm] ⇌ 5-Aminosalicylic Acid (Mesalamine) [cytosol] | several | - | - | -
5-Fluorouracil diffusion extracellular to periplasm | 5-Fluorouracil [extracellular space] ⇌ 5-Fluorouracil [periplasm] | several | - | - | -
5-Fluorouracil transport via Faciliated Diffusion, periplasmatic | 5-Fluorouracil [periplasm] ⇌ 5-Fluorouracil [cytosol] | several | - | - | -
5-Methyltetrahydrofolate diffusion extracellular to periplasm | 5-Methyltetrahydrofolate [extracellular space] ⇌ 5-Methyltetrahydrofolate [periplasm] | several | - | - | -
5-hydroxy-fluvastatin-glucuronide diffusion extracellular to periplasm | 5-hydroxy-fluvastatin-glucuronide [extracellular space] ⇌ 5-hydroxy-fluvastatin-glucuronide [periplasm] | several | - | - | -
Glucuronate transport in via proton symport 5-hydroxy-fluvastatin-glucuronide, periplasmatic | 5-hydroxy-fluvastatin-glucuronide [periplasm] + proton [periplasm] → 5-hydroxy-fluvastatin-glucuronide [cytosol] + proton [cytosol] | several | - | - | -
beta-glucuronidase reaction product export 5-hydroxy-fluvastatin, periplasmatic | 5-hydroxy-fluvastatin [cytosol] → 5-hydroxy-fluvastatin [periplasm] | several | - | - | -
5-hydroxy-fluvastatin diffusion extracellular to periplasm | 5-hydroxy-fluvastatin [extracellular space] ⇌ 5-hydroxy-fluvastatin [periplasm] | several | - | - | -
5-Hydroxy-Sulfapyridine-O-Glucuronide diffusion extracellular to periplasm | 5-Hydroxy-Sulfapyridine-O-Glucuronide [extracellular space] ⇌ 5-Hydroxy-Sulfapyridine-O-Glucuronide [periplasm] | several | - | - | -
Glucuronate transport in via proton symport 5-Hydroxy-Sulfapyridine-O-Glucuronide, periplasmatic | 5-Hydroxy-Sulfapyridine-O-Glucuronide [periplasm] + proton [periplasm] → 5-Hydroxy-Sulfapyridine-O-Glucuronide [cytosol] + proton [cytosol] | several | - | - | -
beta-glucuronidase reaction product export 5-Hydroxy-Sulfapyridine, periplasmatic | 5-Hydroxy-Sulfapyridine [cytosol] → 5-Hydroxy-Sulfapyridine [periplasm] | several | - | - | -
5-Hydroxy-Sulfapyridine diffusion extracellular to periplasm | 5-Hydroxy-Sulfapyridine [extracellular space] ⇌ 5-Hydroxy-Sulfapyridine [periplasm] | several | - | - | -
6-beta-OH-gliclazide-glucuronide diffusion extracellular to periplasm | 6-beta-OH-gliclazide-glucuronide [extracellular space] ⇌ 6-beta-OH-gliclazide-glucuronide [periplasm] | several | - | - | -
Glucuronate transport in via proton symport 6-beta-OH-gliclazide-glucuronide, periplasmatic | 6-beta-OH-gliclazide-glucuronide [periplasm] + proton [periplasm] → 6-beta-OH-gliclazide-glucuronide [cytosol] + proton [cytosol] | several | - | - | -
beta-glucuronidase reaction product export 6-beta-OH-gliclazide, periplasmatic | 6-beta-OH-gliclazide [cytosol] → 6-beta-OH-gliclazide [periplasm] | several | - | - | -
6-beta-OH-gliclazide diffusion extracellular to periplasm | 6-beta-OH-gliclazide [extracellular space] ⇌ 6-beta-OH-gliclazide [periplasm] | several | - | - | -
6-hydroxy-fluvastatin-glucuronide diffusion extracellular to periplasm | 6-hydroxy-fluvastatin-glucuronide [extracellular space] ⇌ 6-hydroxy-fluvastatin-glucuronide [periplasm] | several | - | - | -
Glucuronate transport in via proton symport 6-hydroxy-fluvastatin-glucuronide, periplasmatic | 6-hydroxy-fluvastatin-glucuronide [periplasm] + proton [periplasm] → 6-hydroxy-fluvastatin-glucuronide [cytosol] + proton [cytosol] | several | - | - | -
beta-glucuronidase reaction product export 6-hydroxy-fluvastatin, periplasmatic | 6-hydroxy-fluvastatin [cytosol] → 6-hydroxy-fluvastatin [periplasm] | several | - | - | -
6-hydroxy-fluvastatin diffusion extracellular to periplasm | 6-hydroxy-fluvastatin [extracellular space] ⇌ 6-hydroxy-fluvastatin [periplasm] | several | - | - | -
7-Aminoclonazepam diffusion extracellular to periplasm | 7-Aminoclonazepam [extracellular space] ⇌ 7-Aminoclonazepam [periplasm] | several | - | - | -
7-beta-OH-gliclazide-glucuronide diffusion extracellular to periplasm | 7-beta-OH-gliclazide-glucuronide [extracellular space] ⇌ 7-beta-OH-gliclazide-glucuronide [periplasm] | several | - | - | -
Glucuronate transport in via proton symport (in),7-beta-OH-gliclazide-glucuronide, periplasmatic | 7-beta-OH-gliclazide-glucuronide [periplasm] + proton [periplasm] → 7-beta-OH-gliclazide-glucuronide [cytosol] + proton [cytosol] | several | - | - | -
beta-glucuronidase reaction product export,7-beta-OH-gliclazide, periplasmatic | 7-beta-OH-gliclazide [cytosol] → 7-beta-OH-gliclazide [periplasm] | several | - | - | -
7-beta-OH-gliclazide diffusion extracellular to periplasm | 7-beta-OH-gliclazide [extracellular space] ⇌ 7-beta-OH-gliclazide [periplasm] | several | - | - | -
7-Dehydrochenodeoxycholate diffusion extracellular to periplasm | 7-Dehydrochenodeoxycholate [extracellular space] ⇌ 7-Dehydrochenodeoxycholate [periplasm] | several | - | - | -
3alpha,12alpha-Dihydroxy-7-oxo-5beta-cholanate diffusion extracellular to periplasm | 3alpha,12alpha-Dihydroxy-7-oxo-5beta-cholanate [extracellular space] ⇌ 3alpha,12alpha-Dihydroxy-7-oxo-5beta-cholanate [periplasm] | several | - | - | -
Bile acid transport, 7-Dehydrocholate, periplasmatic | 3alpha,12alpha-Dihydroxy-7-oxo-5beta-cholanate [periplasm] + proton [periplasm] ⇌ 3alpha,12alpha-Dihydroxy-7-oxo-5beta-cholanate [cytosol] + proton [cytosol] | several | - | - | -
7-hydroxy-Efavirenz Glucuronide diffusion extracellular to periplasm | 7-hydroxy-Efavirenz Glucuronide [extracellular space] ⇌ 7-hydroxy-Efavirenz Glucuronide [periplasm] | several | - | - | -
Glucuronate transport in via proton symport 7-hydroxy-Efavirenz Glucuronide, periplasmatic | 7-hydroxy-Efavirenz Glucuronide [periplasm] + proton [periplasm] → 7-hydroxy-Efavirenz Glucuronide [cytosol] + proton [cytosol] | several | - | - | -
beta-glucuronidase reaction product export 7-hydroxy-Efavirenz, periplasmatic | 7-hydroxy-Efavirenz [cytosol] → 7-hydroxy-Efavirenz [periplasm] | several | - | - | -
7-hydroxy-Efavirenz diffusion extracellular to periplasm | 7-hydroxy-Efavirenz [extracellular space] ⇌ 7-hydroxy-Efavirenz [periplasm] | several | - | - | -
8,14-Dihydroxyefavirenz Glucuronide diffusion extracellular to periplasm | 8,14-Dihydroxyefavirenz Glucuronide [extracellular space] ⇌ 8,14-Dihydroxyefavirenz Glucuronide [periplasm] | several | - | - | -
Glucuronate transport in via proton symport 8 14-Dihydroxyefavirenz Glucuronide, periplasmatic | 8,14-Dihydroxyefavirenz Glucuronide [periplasm] + proton [periplasm] → 8,14-Dihydroxyefavirenz Glucuronide [cytosol] + proton [cytosol] | several | - | - | -
beta-glucuronidase reaction product export 8 14-Dihydroxyefavirenz, periplasmatic | 8,14-Dihydroxyefavirenz [cytosol] → 8,14-Dihydroxyefavirenz [periplasm] | several | - | - | -
8,14-Dihydroxyefavirenz diffusion extracellular to periplasm | 8,14-Dihydroxyefavirenz [extracellular space] ⇌ 8,14-Dihydroxyefavirenz [periplasm] | several | - | - | -
8-hydroxy-Efavirenz Glucuronide diffusion extracellular to periplasm | 8-hydroxy-Efavirenz Glucuronide [extracellular space] ⇌ 8-hydroxy-Efavirenz Glucuronide [periplasm] | several | - | - | -
Glucuronate transport in via proton symport 8-hydroxy-Efavirenz Glucuronide, periplasmatic | 8-hydroxy-Efavirenz Glucuronide [periplasm] + proton [periplasm] → 8-hydroxy-Efavirenz Glucuronide [cytosol] + proton [cytosol] | several | - | - | -
beta-glucuronidase reaction product export 8-hydroxy-Efavirenz, periplasmatic | 8-hydroxy-Efavirenz [cytosol] → 8-hydroxy-Efavirenz [periplasm] | several | - | - | -
8-hydroxy-Efavirenz diffusion extracellular to periplasm | 8-hydroxy-Efavirenz [extracellular space] ⇌ 8-hydroxy-Efavirenz [periplasm] | several | - | - | -
N-Acetyl-5-Aminosalicylic Acid permease, periplasmatic | N-Acetyl-5-Aminosalicylic Acid [cytosol] ⇌ N-Acetyl-5-Aminosalicylic Acid [periplasm] | several | - | - | -
N-Acetyl-5-Aminosalicylic Acid diffusion extracellular to periplasm | N-Acetyl-5-Aminosalicylic Acid [extracellular space] ⇌ N-Acetyl-5-Aminosalicylic Acid [periplasm] | several | - | - | -
acetaldehyde diffusion extracellular to periplasm | Acetaldehyde [extracellular space] ⇌ Acetaldehyde [periplasm] | several | - | - | -
Acetaldehyde Reversible Transport, periplasmatic | Acetaldehyde [periplasm] ⇌ Acetaldehyde [cytosol] | several | - | - | -
N-acetyl-D-glucosamine diffusion extracellular to periplasm | N-acetyl-D-glucosamine [extracellular space] ⇌ N-acetyl-D-glucosamine [periplasm] | several | - | - | -
N-Acetyl-D-glucosamine transport via PEP:Pyr PTS, periplasmatic | N-acetyl-D-glucosamine [periplasm] + Phosphoenolpyruvate [cytosol] → N-acetyl-D-glucosamine 6-phosphate(2-) [cytosol] + Pyruvate [cytosol] | several | - | - | -
N-Acetylisoniazid permease, periplasmatic | N-Acetylisoniazid [cytosol] ⇌ N-Acetylisoniazid [periplasm] | several | - | - | -
N-Acetylisoniazid diffusion extracellular to periplasm | N-Acetylisoniazid [extracellular space] ⇌ N-Acetylisoniazid [periplasm] | several | - | - | -
Acetaminophen glucuronide diffusion extracellular to periplasm | Acetaminophen glucuronide [extracellular space] ⇌ Acetaminophen glucuronide [periplasm] | several | - | - | -
Glucuronate transport in via proton symport Acetaminophen glucuronide, periplasmatic | Acetaminophen glucuronide [periplasm] + proton [periplasm] → Acetaminophen glucuronide [cytosol] + proton [cytosol] | several | - | - | -
Acetaminophen Glucuronide diffusion extracellular to periplasm | Acetaminophen Glucuronide [extracellular space] ⇌ Acetaminophen Glucuronide [periplasm] | several | - | - | -
Glucuronate transport in via proton symport Acetaminophen Glucuronide, periplasmatic | Acetaminophen Glucuronide [periplasm] + proton [periplasm] → Acetaminophen Glucuronide [cytosol] + proton [cytosol] | several | - | - | -
beta-glucuronidase reaction product export Acetaminophen, periplasmatic | acetaminophen/ paracetamol [cytosol] → acetaminophen/ paracetamol [periplasm] | several | - | - | -
acetaminophen/ paracetamol diffusion extracellular to periplasm | acetaminophen/ paracetamol [extracellular space] ⇌ acetaminophen/ paracetamol [periplasm] | several | - | - | -
Acetyl 4-Aminobenzoylglycine Glucuronide diffusion extracellular to periplasm | Acetyl 4-Aminobenzoylglycine Glucuronide [extracellular space] ⇌ Acetyl 4-Aminobenzoylglycine Glucuronide [periplasm] | several | - | - | -
Glucuronate transport in via proton symport Acetyl 4-Aminobenzoylglycine Glucuronide, periplasmatic | Acetyl 4-Aminobenzoylglycine Glucuronide [periplasm] + proton [periplasm] → Acetyl 4-Aminobenzoylglycine Glucuronide [cytosol] + proton [cytosol] | several | - | - | -
beta-glucuronidase reaction product export Acetyl 4-Aminobenzoylglycine, periplasmatic | Acetyl 4-Aminobenzoylglycine [cytosol] → Acetyl 4-Aminobenzoylglycine [periplasm] | several | - | - | -
Acetyl 4-Aminobenzoylglycine diffusion extracellular to periplasm | Acetyl 4-Aminobenzoylglycine [extracellular space] ⇌ Acetyl 4-Aminobenzoylglycine [periplasm] | several | - | - | -
acetate diffusion extracellular to periplasm | Acetate [extracellular space] ⇌ Acetate [periplasm] | several | - | - | -
acetate transporter, periplasmatic | Acetate [periplasm] ⇌ Acetate [cytosol] | several | - | - | -
Adenosine diffusion extracellular to periplasm | Adenosine [extracellular space] ⇌ Adenosine [periplasm] | several | - | - | -
Adenosine Transport Cnt3, periplasmatic | Adenosine [periplasm] + proton [periplasm] ⇌ Adenosine [cytosol] + proton [cytosol] | several | - | - | -
Adenosylcobalamin diffusion extracellular to periplasm | Adenosylcobalamin [extracellular space] ⇌ Adenosylcobalamin [periplasm] | several | - | - | -
Adenosylcobalamin transport via ABC system, periplasmatic | Adenosylcobalamin [periplasm] + ATP [cytosol] + Water [cytosol] → Adenosylcobalamin [cytosol] + ADP [cytosol] + proton [cytosol] + hydrogenphosphate [cytosol] | several | - | - | -
Release of B12 by SIMPle Diffusion, periplasmatic | Adenosylcobalamin [cytosol] → Adenosylcobalamin [periplasm] | several | - | - | -
2-Oxoglutarate diffusion extracellular to periplasm | 2-Oxoglutarate [extracellular space] ⇌ 2-Oxoglutarate [periplasm] | several | - | - | -
2-oxoglutarate reversible transport via symport, periplasmatic | 2-Oxoglutarate [periplasm] + proton [periplasm] ⇌ 2-Oxoglutarate [cytosol] + proton [cytosol] | several | - | - | -
L-alanyl-L-aspartate diffusion extracellular to periplasm | L-alanyl-L-aspartate [extracellular space] ⇌ L-alanyl-L-aspartate [periplasm] | several | - | - | -
L-alanyl-L-aspartate transport via ABC system, periplasmatic | L-alanyl-L-aspartate [periplasm] + ATP [cytosol] + Water [cytosol] → ADP [cytosol] + L-alanyl-L-aspartate [cytosol] + proton [cytosol] + hydrogenphosphate [cytosol] | several | - | - | -
L-alanyl-L-glutamine diffusion extracellular to periplasm | L-alanyl-L-glutamine [extracellular space] ⇌ L-alanyl-L-glutamine [periplasm] | several | - | - | -

Subsystem: Transport, periplasmatic